KBase model GCF_000757785.1: Streptomycin biosynthesis
Organism: Pluralibacter gergoviae
6 reactions and 4 genes.
The model file names no subsystems; reactions are grouped by the subsystem or pathway that their identifiers have in BiGG, VMH, KEGG or MetaCyc, so a group may be only a fragment of its pathway.

1. dTTP:alpha-D-glucose-1-phosphate thymidylyltransferase, EC 2.7.7.24
   Glucose-1-phosphate + TTP <-> PPi + dTDPglucose  (cytosol)
   Genes: LG71_RS04855

2. dTDPglucose 4,6-hydro-lyase, EC 4.2.1.46
   dTDPglucose -> H2O + dTDP-4-oxo-6-deoxy-D-glucose  (cytosol)
   Genes: LG71_RS04850

3. dTDP-4-dehydro-6-deoxy-D-glucose 3,5-epimerase, EC 5.1.3.13
   dTDP-4-oxo-6-deoxy-D-glucose -> dTDP-4-oxo-L-rhamnose  (cytosol)

4. dTDP-6-deoxy-L-mannose:NADP+ 4-oxidoreductase, EC 1.1.1.133
   NADPH + H+ + dTDP-4-oxo-L-rhamnose -> NADP + dTDP-rhamnose  (cytosol)

5. 1D-myo-Inositol 3-phosphate phosphohydrolase, EC 3.1.3.25
   H2O + Inositol 3-phosphate -> Phosphate + L-Inositol  (cytosol)
   Genes: LG71_RS10660

6. ATP:D-glucose 6-phosphotransferase, EC 2.7.1.1, 2.7.1.2
   ATP + D-Glucose <-> ADP + H+ + D-glucose-6-phosphate  (cytosol)
   Genes: LG71_RS11260

Genes: LG71_RS04850, LG71_RS04855, LG71_RS10660, LG71_RS11260